One subsystem of HOT1A3_4OrMore_gapfill_model_SEED_model (wosnat/HOT1A3-model), a genome-scale metabolic model of an organism or community that the file does not name: 3 reactions and 2 genes.
The model file names no subsystems; reactions are grouped by the subsystem or pathway that their identifiers have in BiGG, VMH, KEGG or MetaCyc, so a group may be only a fragment of its pathway.

- H2O + 1,3,4,6-Tetrachloro-1,4-cyclohexadiene <-> H+ + Cl- + 2,4,5-Trichloro-2,5-cyclohexadiene-1-ol in the cytosol_0. 1,3,4,6-Tetrachloro-1,4-cyclohexadiene chlorohydrolase (EC 3.8.1.5), encoded by ACZ81_RS08645.
- H2O + 2,4,5-Trichloro-2,5-cyclohexadiene-1-ol <-> H+ + Cl- + 2,5-Dichloro-2,5-cyclohexadiene-1,4-diol in the cytosol_0. rxn03671 (EC 3.8.1.5), encoded by ACZ81_RS08645.
- H2O + Chloroacetic acid <-> H+ + Cl- + Glycolate in the cytosol_0. Chloroacetic acid halidohydrolase (EC 3.8.1.2, 3.8.1.3), encoded by ACZ81_RS01495.

Subsystem: Chlorocyclohexane and chlorobenzene degradation